Fatty acid oxidation in Mycobacterium avium subsp paratuberculosis K 10
Subsystem of AGORA2 Mycobacterium avium subsp paratuberculosis K 10, a genome-scale metabolic model of Mycobacterium avium subsp paratuberculosis K 10, version 2.01. It holds 25 reactions and 65 genes.
Reactions are grouped by the subsystem they have in other AGORA2 strains.

1. acetyl-CoA C-acyltransferase (butanoyl-CoA) (r), EC 2.3.1.16
   Acetyl-CoA + Butanoyl-CoA ⇌ 3-Oxohexanoyl-CoA + CoA  (cytoplasm)
   Genes: MAP_RS04035 or MAP_RS12275 or MAP_RS03505 or MAP_RS10465 or MAP_RS02605 or MAP_RS03700 or MAP_RS03750 or MAP_RS12415 or MAP_RS13485 or MAP_RS17155 or MAP_RS14820 or MAP_RS18935 or MAP_RS08720 or MAP_RS04550 or MAP_RS13485 or MAP_RS17155 or WP_003875700.1 or MAP_RS12415 or MAP_RS03505 or MAP_RS15955 or MAP_RS08720 or MAP_RS08025 or WP_003877998.1 or WP_003875685.1 or WP_003873206.1 or WP_003877323.1 or MAP_RS02605 or WP_003878513.1 or WP_003878927.1 or WP_003877489.1 or WP_003877328.1 or WP_003875485.1 or WP_003874314.1 or WP_003875158.1 or WP_010950066.1 or WP_003873013.1 or WP_003876232.1 or WP_010948885.1 or MAP_RS10465 or MAP_RS03700 or WP_010948882.1 or WP_003877931.1 or MAP_RS18935 or WP_003873052.1 or WP_003875667.1 or WP_003872430.1 or MAP_RS12275 or WP_003877377.1 or WP_003873157.1 or MAP_RS13200
   MetaNetX MNXR343

2. acetyl-CoA C-acyltransferase (hexanoyl-CoA) (r), EC 2.3.1.16
   Acetyl-CoA + Hexanoyl-CoA (n-C6:0CoA) ⇌ 3-Oxooctanoyl-CoA + CoA  (cytoplasm)
   Genes: MAP_RS04035 or MAP_RS18935 or MAP_RS08720 or MAP_RS14820 or MAP_RS12415 or MAP_RS03750 or MAP_RS17155 or MAP_RS13485 or MAP_RS03505 or MAP_RS10465 or MAP_RS12275 or MAP_RS03700 or MAP_RS02605
   MetaNetX MNXR344

3. acetyl-CoA C-acyltransferase (octanoyl-CoA) (r), EC 2.3.1.16
   Acetyl-CoA + Octanoyl-CoA (n-C8:0CoA) ⇌ 3-Oxodecanoyl-CoA + CoA  (cytoplasm)
   Genes: MAP_RS04035 or MAP_RS13485 or MAP_RS17155 or MAP_RS03750 or MAP_RS12415 or MAP_RS02605 or MAP_RS03700 or MAP_RS10465 or MAP_RS03505 or MAP_RS12275 or MAP_RS08720 or MAP_RS18935 or MAP_RS14820
   MetaNetX MNXR345

4. acetyl-CoA C-acyltransferase (decanoyl-CoA) (r), EC 2.3.1.16
   Acetyl-CoA + Decanoyl-CoA (n-C10:0CoA) ⇌ 3-Oxododecanoyl-CoA + CoA  (cytoplasm)
   Genes: MAP_RS04035 or MAP_RS03505 or MAP_RS10465 or MAP_RS12275 or MAP_RS03700 or MAP_RS02605 or MAP_RS03750 or MAP_RS12415 or MAP_RS13485 or MAP_RS17155 or MAP_RS14820 or MAP_RS18935 or MAP_RS08720
   MetaNetX MNXR346

5. acetyl-CoA C-acyltransferase (dodecanoyl-CoA) (r), EC 2.3.1.16
   Acetyl-CoA + Dodecanoyl-CoA (n-C12:0CoA) ⇌ 3-Oxotetradecanoyl-CoA + CoA  (cytoplasm)
   Genes: MAP_RS04035 or MAP_RS18935 or MAP_RS08720 or MAP_RS14820 or MAP_RS03750 or MAP_RS12415 or MAP_RS13485 or MAP_RS17155 or MAP_RS03505 or MAP_RS10465 or MAP_RS12275 or MAP_RS02605 or MAP_RS03700
   MetaNetX MNXR347

6. acetyl-CoA C-acyltransferase (tetradecanoyl-CoA) (r), EC 2.3.1.16
   Acetyl-CoA + Tetradecanoyl-CoA (n-C14:0CoA) ⇌ 3-oxopalmitoyl-CoA(4-) + CoA  (cytoplasm)
   Genes: MAP_RS04035 or MAP_RS12415 or MAP_RS03750 or MAP_RS17155 or MAP_RS13485 or MAP_RS02605 or MAP_RS03700 or MAP_RS03505 or MAP_RS12275 or MAP_RS10465 or MAP_RS18935 or MAP_RS08720 or MAP_RS14820
   MetaNetX MNXR348

7. O-Acylcarnitine acylhydrolase
   H2O + O-Acylcarnitine ⇌ R total + L-Carnitine + H+  (cytoplasm)
   Genes: WP_003876066.1

8. Acetyl Coenzyme A Carboxylase, EC 6.4.1.2
   Acetyl-CoA + ATP + Bicarbonate → ADP + H+ + Malonyl-CoA + phosphate  (cytoplasm)
   Genes: WP_003876687.1 or MAP_RS17075
   Rhea 11311; KEGG R00742; MetaNetX MNXR95219

9. Malonyl Coenzyme A-Acp Transacylase, EC 2.3.1.85
   acyl carrier protein + Malonyl-CoA ⇌ CoA + Malonyl-[acyl-carrier protein]  (cytoplasm)
   Genes: MAP_RS10145 or MAP_RS06960 or MAP_RS06965 or MAP_RS11060
   MetaNetX MNXR35619

10. acetyl-[acyl-carrier-protein]: malonateS-[acyl-carrier-protein]transferase
   Malonate + Acetyl-ACP ⇌ Acetate + Malonyl-[acyl-carrier protein]  (cytoplasm)
   Genes: WP_003873154.1 or WP_003878447.1 or WP_003875543.1

11. Acetyl Coenzyme A Acp Transacylase, EC 2.3.1.38
   acyl carrier protein + Acetyl-CoA ⇌ Acetyl-ACP + CoA  (cytoplasm)
   Genes: (MAP_RS21600 or MAP_RS20655) and (MAP_RS10155 or MAP_RS10160 or MAP_RS17915)
   MetaNetX MNXR35617

12. fatty-acid-CoA thioesterase (hexadecanoate), EC 3.1.2.2, 3.1.2.22
   H2O + Palmitoyl-CoA (n-C16:0CoA) → CoA + H+ + Hexadecanoate (n-C16:0)  (cytoplasm)
   Genes: WP_010950029.1
   Rhea 16648; KEGG R01274; MetaNetX MNXR99131

13. fatty-acid-CoA thioesterase (octadecanoate), EC 3.1.2.2
   H2O + Stearoyl-CoA (n-C18:0CoA) → CoA + H+ + octadecanoate (n-C18:0)  (cytoplasm)
   Genes: WP_010950029.1
   Rhea 30142; KEGG R08174; MetaNetX MNXR99133

14. fatty-acid-CoA thioesterase (octadecenoate)
   H2O + Octadecenoyl-CoA (n-C18:1CoA) → CoA + H+ + octadecenoate (n-C18:1)  (cytoplasm)
   Genes: WP_010950029.1
   MetaNetX MNXR99134

15. (3S)-3-Hydroxyacyl-CoA:NAD+ oxidoreductase
   (S)-3-Hydroxyacyl-CoA + NAD+ ⇌ 3-Oxoacyl-CoA + H+ + NADH  (cytoplasm)
   Genes: WP_010949325.1 or MAP_RS20320 or WP_010948975.1 or MAP_RS08725 or MAP_RS04040

16. (S)-3-Hydroxybutanoyl-CoA:NADP+ oxidoreductase
   3-Hydroxybutanoyl-CoA + NADP+ ⇌ Acetoacetyl-CoA + 2 H+ + NADPH  (cytoplasm)
   Genes: WP_010950182.1 or MAP_RS20320

17. Palmitoyl Coenzyme A Hydrolase, EC 3.1.2.2
   H2O + alpha-Linolenoyl-CoA → CoA + H+ + alpha-linolenate  (cytoplasm)
   Genes: WP_010950029.1

18. Palmitoyl Coenzyme A Hydrolase, EC 3.1.2.2
   H2O + timnodonyl coenzyme A → CoA + H+ + timnodonic acid C20:5, n-3  (cytoplasm)
   Genes: WP_010950029.1

19. Palmitoyl Coenzyme A Hydrolase, EC 3.1.2.2
   cervonyl coenzyme A + H2O → CoA + cervonic acid, C22:6 n-3 + H+  (cytoplasm)
   Genes: WP_010950029.1

20. Palmitoyl Coenzyme A Hydrolase, EC 3.1.2.2
   H2O + linoleic coenzyme A → CoA + H+ + linoleate  (cytoplasm)
   Genes: WP_010950029.1

21. Palmitoyl Coenzyme A Hydrolase, EC 3.1.2.2
   H2O + gamma-linolenoyl-CoA(4-) → CoA + H+ + gamma-linolenate  (cytoplasm)
   Genes: WP_010950029.1

22. Palmitoyl Coenzyme A Hydrolase, EC 3.1.2.2
   dihomo-gamma-linolenyl coenzyme A + H2O → CoA + dihomo-gamma-linolenic acid (n-6) + H+  (cytoplasm)
   Genes: WP_010950029.1

23. Palmitoyl Coenzyme A Hydrolase, EC 3.1.2.2
   arachidonoyl-CoA(4-) + H2O → arachidonate + CoA + H+  (cytoplasm)
   Genes: WP_010950029.1

24. (9Z,11E,15Z)-(13S)-hydroperoxyoctadeca-9,11,15-trienoate 12,13-hydro-lyase [(9Z,15Z)-(13S)-12,13-epoxyoctadeca-9,11,15-trienoate... <Preview truncated at 128 characters>
   (9Z,11E,14Z)-(13S)-13-Hydroperoxyoctadeca-9,11,14-trienoic acid ⇌ (9Z,15Z)-(13S)-12,13-Epoxyoctadeca-9,11,15-trienoic acid + H2O  (cytoplasm)
   Genes: WP_003875452.1

25. Palmitoyl-CoA:retinol O-acyltransferase
   O2 + Palmitoyl-CoA (n-C16:0CoA) + All-trans-Retinol → Retinyl Palmitate + CoA + H2O  (cytoplasm)
   Genes: MAP_RS19930 or WP_003879266.1

Genes: WP_003873154.1, WP_003878447.1, WP_003875543.1, MAP_RS04035, MAP_RS12275, MAP_RS03505, MAP_RS10465, MAP_RS02605, MAP_RS03700, MAP_RS03750, MAP_RS12415, MAP_RS13485, MAP_RS17155, MAP_RS14820, MAP_RS18935, MAP_RS08720, MAP_RS04550, WP_003875700.1, MAP_RS15955, MAP_RS08025, WP_003877998.1, WP_003875685.1, WP_003873206.1, WP_003877323.1, WP_003878513.1, WP_003878927.1, WP_003877489.1, WP_003877328.1, WP_003875485.1, WP_003874314.1, WP_003875158.1, WP_010950066.1, WP_003873013.1, WP_003876232.1, WP_010948885.1, WP_010948882.1, WP_003877931.1, WP_003873052.1, WP_003875667.1, WP_003872430.1, WP_003877377.1, WP_003873157.1, MAP_RS13200, WP_003876066.1, WP_003876687.1, MAP_RS17075, MAP_RS21600, MAP_RS20655, MAP_RS10155, MAP_RS10160, MAP_RS17915, WP_010950029.1, WP_010949325.1, MAP_RS20320, WP_010948975.1, MAP_RS08725, MAP_RS04040, WP_010950182.1, WP_003875452.1, MAP_RS10145, MAP_RS06960, MAP_RS06965, MAP_RS11060, MAP_RS19930, WP_003879266.1